Pathway: Secondary bile acid biosynthesis - Bifidobacterium longum subsp. infantis ATCC 15697 (JGI)
KEGG pathway bln00121
Organism: Bifidobacterium longum subsp. infantis ATCC 15697 (JGI) (Prokaryotes > Bacteria > Actinomycetota > Bifidobacterium)
Projected from a reference pathway through KEGG orthologs, so not all of it need apply to this organism.
Class: Metabolism > Lipid metabolism

The secondary bile acids are derived from the primary bile acids by the enzymatic action of intestinal bacteria through the process of deconjugation and dehydroxylation. The secondary bile acids in humans include deoxycholic acid and lithocholic acid, formed from the 7alpha-dehydroxylation of cholic acid and chenodeoxycholic acid, respectively.

Genes
Blon_1453: Choloylglycine hydrolase [K01442; EC 3.5.1.24]
